NAD metabolism in Staphylococcus aureus M0221
Subsystem of AGORA2 Staphylococcus aureus M0221, a genome-scale metabolic model of Staphylococcus aureus M0221, version 2.01. It holds 10 reactions and 9 genes.

1. NAD Kinase, EC 2.7.1.23
   ATP + NAD+ => ADP + H+ + NADP+  (cytosol)
   Genes: SY3_RS12830

2. NAD kinase (dTTP), EC 2.7.1.23
   dTTP + NAD+ => dTDP + H+ + NADP+  (cytosol)
   Genes: SY3_RS12830

3. Purine-Nucleoside Phosphorylase, EC 2.4.2.-, 2.4.2.1
   phosphate + N-Ribosylnicotinamide <=> H+ + Nicotinamide + alpha-D-Ribose 1-phosphate  (cytosol)
   Genes: SY3_RS05310 or SY3_RS08765

4. nicotinamidase, EC 3.5.1.19
   H2O + Nicotinamide => Nicotinate + Ammonium  (cytosol)
   Genes: SY3_RS04600

5. NAPRTase, EC 2.4.2.11
   H+ + Nicotinate + 5-Phospho-alpha-D-ribose 1-diphosphate => Nicotinate D-ribonucleotide + Diphosphate  (cytosol)
   Genes: SY3_RS04575

6. Nicotinate-Nucleotide Adenylyltransferase, EC 2.7.7.1, 2.7.7.18
   ATP + H+ + Nicotinate D-ribonucleotide => Deamino-NAD+ + Diphosphate  (cytosol)
   Genes: 1157016.3.2470_4.peg

7. NAD synthase (nh3), EC 6.3.1.5, 6.3.5.1
   ATP + Deamino-NAD+ + Ammonium => AMP + H+ + NAD+ + Diphosphate  (cytosol)
   Genes: 1157016.3.77.peg

8. Nicotinate-nucleotide dimethylbenzimidazole phosphoribosyltransferase, EC 2.4.2.21
   5,6-Dimethylbenzimidazole + Nicotinate D-ribonucleotide => N1-(5-Phospho-alpha-D-ribosyl)-5,6-dimethylbenzimidazole + H+ + Nicotinate  (cytosol)

9. nucleotide phosphatase, EC 2.4.2.1
   H+ + Nicotinate + alpha-D-Ribose 1-phosphate <=> Nicotinate D-ribonucleoside + phosphate  (cytosol)
   Genes: SY3_RS08765 or SY3_RS05310

10. Nicotinate D-Ribonucleotide Phosphohydrolase, EC 3.1.3.-, 3.1.3.5
   H2O + Nicotinate D-ribonucleotide => Nicotinate D-ribonucleoside + phosphate  (cytosol)
   Genes: SY3_RS18235 or SY3_RS08320